Reactions with no subsystem in Saccharomyces cerevisiae S288C (part 3 of 5)
Subsystem of iTO_bh (bheavner/yeast_models), a genome-scale metabolic model of Saccharomyces cerevisiae S288C. It holds 1270 reactions and 950 genes.

- 2 pyruvate -> 2-acetolactate + CO2. Acetolactate synthase catalytic subunit, mitochondrial, encoded by ILV2 [YMR108W] and ILV6 [YCL009C].
- 2-acetolactate + NADPH -> (R)-3-hydroxy-3-methyl-2-oxobutanoate + NADP(+). Ketol-acid reductoisomerase, mitochondrial, encoded by ILV5 [YLR355C].
- (R)-3-hydroxy-3-methyl-2-oxobutanoate -> (R)-3-methyl-2-oxobutanoate. Dihydroxy-acid dehydratase, mitochondrial, encoded by ILV3 [YJR016C].
- (R)-3-methyl-2-oxobutanoate + acetyl-CoA -> 2-isopropylmalate + CoA. 2-isopropylmalate synthase, encoded by LEU4 [YNL104C].
- 2-isopropylmalate (m204) <-> 2-isopropylmalate (m1061). Transport of 2-isopropylmalate, mitochondrial, no gene assigned.
- (R)-3-methyl-2-oxobutanoate (m143) <-> (R)-3-methyl-2-oxobutanoate (m1048). Transport of (R)-2-oxoisovalerate, mitochondrial, no gene assigned.
- 2-acetolactate (m194) <-> 2-acetolactate (m1059). Transport of 2-acetolactate, mitochondrial, no gene assigned.
- NAD(+) + CoA + pyruvate -> CO2 + NADH + acetyl-CoA. pyruvate dehydrogenase, encoded by PDB1 [YBR221C] and PDA1 [YER178W] and LPD1 [YFL018C] and PDX1 [YGR193C] and LAT1 [YNL071W].
- CO2 + ATP + acetyl-CoA <-> ADP + malonyl-CoA + phosphate. Acetyl-CoA carboxylase, mitochondrial, encoded by HFA1 [YMR207C].
- acyl-carrier protein + malonyl-CoA <-> CoA + malonyl-[acp]. Malonyl CoA-acyl carrier protein transacylase, mitochondrial, encoded by MCT1 [YOR221C].
- acetyl-[acp] + malonyl-[acp] -> CO2 + acetoacetyl-[acp] + acyl-carrier protein. 3-oxoacyl-[acyl-carrier-protein] synthase homolog, encoded by CEM1 [YER061C].
- butyryl-[acp] + malonyl-[acp] -> 3-oxohexanoyl-[acp] + CO2 + acyl-carrier protein. 3-oxoacyl-[acyl-carrier-protein] synthase homolog, encoded by CEM1 [YER061C].
- hexanoyl-[acp] + malonyl-[acp] -> 3-oxooctanoyl-[acp] + CO2 + acyl-carrier protein. 3-oxoacyl-[acyl-carrier-protein] synthase homolog, encoded by CEM1 [YER061C].
- malonyl-[acp] + octanoyl-[acp] -> 3-oxodecanoyl-[acp] + CO2 + acyl-carrier protein. 3-oxoacyl-[acyl-carrier-protein] synthase homolog, encoded by CEM1 [YER061C].
- decanoyl-[acp] + malonyl-[acp] -> 3-oxododecanoyl-[acp] + CO2 + acyl-carrier protein. 3-oxoacyl-[acyl-carrier-protein] synthase homolog, encoded by CEM1 [YER061C].
- dodecanoyl-[acp] + malonyl-[acp] -> 3-oxotetradecanoyl-[acp] + CO2 + acyl-carrier protein. 3-oxoacyl-[acyl-carrier-protein] synthase homolog, encoded by CEM1 [YER061C].
- malonyl-[acp] + tetradecanoyl-[acp] -> 3-oxohexadecanoyl-[acp] + CO2 + acyl-carrier protein. 3-oxoacyl-[acyl-carrier-protein] synthase homolog, encoded by CEM1 [YER061C].
- hexadecanoyl-[acp] + malonyl-[acp] -> 3-oxostearoyl-[acp] + CO2 + acyl-carrier protein. 3-oxoacyl-[acyl-carrier-protein] synthase homolog, encoded by CEM1 [YER061C].
- D-glyceraldehyde 3-phosphate + pyruvate -> 1-deoxy-D-xylulose + CO2 + phosphate. Hypothetical enzyme, no gene assigned.
- L-alanine + glyoxylate <-> glycine + pyruvate. Alanine--glyoxylate aminotransferase 1, encoded by AGX1 [YFL030W].
- H(+) + glycine <-> glycine. Dicarboxylic amino acid permease, encoded by GAP1 [YKR039W] or TAT2 [YOL020W] or PUT4 [YOR348C] or DIP5 [YPL265W].
- acetaldehyde + glycine -> L-threonine. Low specificity L-threonine aldolase, encoded by GLY1 [YEL046C].
- H(+) + L-threonine <-> L-threonine. General amino acid permease AGP1, encoded by TAT1 [YBR069C] or AGP1 [YCL025C] or GNP1 [YDR508C] or GAP1 [YKR039W].
- L-threonine -> 2-oxobutanoate + NH3. L-threonine dehydratase, encoded by CHA1 [YCL064C].
- ATP + L-threonine + tRNA(Thr) -> AMP + L-threonyl-tRNA(Thr) + diphosphate. Threonyl-tRNA synthetase, cytoplasmic, encoded by THS1 [YIL078W].
- L-threonine (m1131) <-> L-threonine (m483). Transport of L-threonine, mitochondrial, no gene assigned.
- L-threonine + NAD(+) -> NADH + acetate + glycine. Threonine dehydrogenase, no gene assigned.
- ATP + glycine + tRNA(Gly) -> AMP + diphosphate + glycyl-tRNA(Gly). Glycyl-tRNA synthetase 1, encoded by GRS1 [YBR121C] or GRS2 [YPR081C].
- L-serine + tetrahydrofolate <-> 5,10-methylenetetrahydrofolate + glycine. Serine hydroxymethyltransferase, cytosolic, encoded by SHM2 [YLR058C].
- (R)-3-methyl-2-oxobutanoate + 5,10-methylenetetrahydrofolate -> 2-dehydropantoate + tetrahydrofolate. 3-methyl-2-oxobutanoate hydroxymethyltransferase, encoded by ECM31 [YBR176W].
- 2-dehydropantoate + NADPH -> (R)-pantoate + NADP(+). 2-dehydropantoate 2-reductase, encoded by PAN5 [YHR063C].
- (R)-pantoate + ATP + beta-alanine -> (R)-pantothenate + AMP + diphosphate. Pantoate--beta-alanine ligase, encoded by PAN6 [YIL145C].
- (R)-pantothenate + ATP -> (R)-4'-phosphopantothenate + ADP. Pantothenate kinase, encoded by CAB1 [YDR531W].
- (R)-pantothenate + H(+) <-> (R)-pantothenate. Pantothenate transporter FEN2, encoded by FEN2 [YCR028C].
- tetrahydrofolate (m1250) <-> tetrahydrofolate (m840). Transport of tetrahydrofolate, mitochondrial, no gene assigned.
- 5,10-methylenetetrahydrofolate (m1083) <-> 5,10-methylenetetrahydrofolate (m304). Transport of 5,10-methylenetetrahydrofolate, mitochondrial, no gene assigned.
- glycine (m1193) <-> glycine (m682). Transport of glycine, mitochondrial, no gene assigned.
- L-serine + palmitoyl-CoA -> 3-dehydrosphinganine + CO2 + CoA. Serine palmitoyltransferase 1, encoded by LCB1 [YMR296C] and LCB2 [YDR062W] and TSC3 [YBR058C-A].
- 3-dehydrosphinganine + NADPH -> NADP(+) + sphinganine. 3-ketodihydrosphingosine reductase TSC10, encoded by TSC10 [YBR265W].
- ATP + L-serine + tRNA(Ser) -> AMP + L-seryl-tRNA(Ser) + diphosphate. Seryl-tRNA synthetase, cytoplasmic, encoded by SES1 [YDR023W] or DIA1 [YMR316W] or DIA4 [YHR011W].
- L-serine <-> D-serine. serine racemase;, encoded by SRY1 [YKL218C].
- 1-(indol-3-yl)glycerol 3-phosphate + L-serine -> D-glyceraldehyde 3-phosphate + L-tryptophan. Tryptophan synthase, encoded by TRP5 [YGL026C].
- glycerone phosphate <-> D-glyceraldehyde 3-phosphate. Triosephosphate isomerase, encoded by TPI1 [YDR050C].
- H(+) + L-tryptophan <-> L-tryptophan. Leu/Val/Ile amino-acid permease, encoded by BAP2 [YBR068C] or TAT1 [YBR069C] or BAP3 [YDR046C] or GAP1 [YKR039W] or TAT2 [YOL020W].
- L-tryptophan + oxygen -> L-formylkynurenine. Indoleamine 2,3-dioxygenase family protein, encoded by BNA2 [YJR078W].
- L-formylkynurenine <-> L-kynurenine + formate. N-Formyl-L-kynurenine amidohydrolase, encoded by BNA3 [YJL060W].
- N-formyl-L-kynurenine <-> L-kynurenine + formate. N-formyl-L-kynurenine amidohydrolase, encoded by BNA7 [YDR428C].
- L-kynurenine + NADPH + oxygen -> 3-hydroxykynurenine + NADP(+). Kynurenine 3-monooxygenase, encoded by BNA4 [YBL098W].
- 3-hydroxykynurenine -> 3-hydroxyanthranilate + L-alanine. Kynureninase, encoded by BNA5 [YLR231C].
- 3-hydroxyanthranilate + oxygen -> 2-amino-3-carboxymuconate semialdehyde. 3-hydroxyanthranilate 3,4-dioxygenase, encoded by BNA1 [YJR025C].
- 2-amino-3-carboxymuconate semialdehyde -> 2-aminomuconic 6-semialdehyde + CO2. Picolinic acid decarboxylase, no gene assigned.
- 2-aminomuconic 6-semialdehyde + NAD(+) -> 2-aminomuconate + NADH. Hypothetical enzyme, no gene assigned.
- 2-aminomuconate + NADPH -> 2-oxoadipate + NADP(+) + NH3. Hypothetical enzyme, no gene assigned.
- L-alanine + pimeloyl-CoA <-> 8-amino-7-oxononanoate + CO2 + CoA. 8-amino-7-oxononanoate synthase, no gene assigned.
- 8-amino-7-oxononanoate + H(+) <-> 8-amino-7-oxononanoate. Transport of 8-amino-7-oxononanoate, extracellular, no gene assigned.
- L-kynurenine -> L-alanine + anthranilate. Kynureninase, encoded by BNA5 [YLR231C].
- 5-phospho-alpha-D-ribose 1-diphosphate + anthranilate -> N-(5-phospho-D-ribosyl)anthranilate + diphosphate. Anthranilate phosphoribosyltransferase, encoded by TRP4 [YDR354W].
- N-(5-phospho-D-ribosyl)anthranilate -> 1-(2-carboxyphenylamino)-1-deoxy-D-ribulose 5-phosphate. N-(5'-phosphoribosyl)anthranilate isomerase, encoded by TRP1 [YDR007W].
- 1-(2-carboxyphenylamino)-1-deoxy-D-ribulose 5-phosphate -> 1-(indol-3-yl)glycerol 3-phosphate + CO2. Indole-3-glycerol phosphate synthase, encoded by TRP3 [YKL211C].
- formate + ubiquinone-9 -> CO2 + 2 H(+) + ubiquinol. Formate dehydrogenase, no gene assigned.
- formate (m983) <-> formate (m668). Transport of formate, extracellular, no gene assigned.
- S-formylglutathione <-> formate + glutathione. S-formylglutathione hydrolase, encoded by YJL068C.
- NAD(+) + formaldehyde + glutathione <-> NADH + S-formylglutathione. S-(hydroxymethyl)glutathione dehydrogenase, encoded by SFA1 [YDL168W].
- L-formylkynurenine -> L-kynurenine + formate. Kynurenine formamidase, no gene assigned.
- L-serine (m1130) <-> L-serine (m481). Transport of L-serine, mitochondrial, no gene assigned.
- L-serine + acetyl-CoA -> O-acetyl-L-serine + CoA. Serine transacetylase, no gene assigned.
- H2S + O-acetyl-L-serine -> L-cysteine + acetate. Putative cysteine synthase, encoded by MCY1 [YGR012W].
- ATP + L-cysteine + tRNA(Cys) -> AMP + L-cysteinyl-tRNA(Cys) + diphosphate. Cysteinyl-tRNA synthetase, encoded by CRS1 [YNL247W].
- L-glutamine + beta-D-fructofuranose 6-phosphate -> D-glucosamine 6-phosphate + L-glutamate. Glucosamine--fructose-6-phosphate aminotransferase [isomerizing], encoded by GFA1 [YKL104C].
- D-glucosamine 6-phosphate + acetyl-CoA <-> N-acetyl-D-glucosamine 6-phosphate + CoA. Glucosamine 6-phosphate N-acetyltransferase, encoded by GNA1 [YFL017C].
- N-acetyl-D-glucosamine 1-phosphate <-> N-acetyl-D-glucosamine 6-phosphate. Phosphoacetylglucosamine mutase, encoded by PCM1 [YEL058W].
- D-glucosamine 6-phosphate <-> D-glucosamine 1-phosphate. Phosphoacetylglucosamine mutase, encoded by PCM1 [YEL058W].
- D-glucosamine 6-phosphate (m913) <-> D-glucosamine 6-phosphate (m382). Transport of D-glucosamine 6-phosphate, extracellular, no gene assigned.
- D-glucosamine 6-phosphate -> NH3 + beta-D-fructofuranose 6-phosphate. Glucosamine-6-phosphate deaminase, no gene assigned.
- ATP + beta-D-fructofuranose 6-phosphate -> ADP + beta-D-fructofuranose 1,6-bisphosphate. Phosphofructokinase 1, encoded by PFK1 [YGR240C] or PFK2 [YMR205C].
- beta-D-fructofuranose 1,6-bisphosphate -> beta-D-fructofuranose 6-phosphate + phosphate. Fructose-1,6-bisphosphatase, encoded by FBP1 [YLR377C].
- alpha-D-glucose 6-phosphate <-> beta-D-fructofuranose 6-phosphate. Glucose-6-phosphate isomerase, encoded by PGI1 [YBR196C].
- beta-D-glucose 6-phosphate <-> beta-D-fructofuranose 6-phosphate. Glucose-6-phosphate isomerase, encoded by PGI1 [YBR196C].
- D-mannose 6-phosphate <-> beta-D-fructofuranose 6-phosphate. Mannose-6-phosphate isomerase, encoded by PMI40 [YER003C].
- D-mannitol 1-phosphate + NAD(+) <-> NADH + beta-D-fructofuranose 6-phosphate. Mannitol-1-phosphate 5-dehydrogenase, no gene assigned.
- ATP + L-glutamate + NH3 -> ADP + L-glutamine + phosphate. Glutamine synthetase, encoded by GLN1 [YPR035W].
- H(+) + L-glutamine <-> L-glutamine. General amino acid permease AGP1, encoded by AGP1 [YCL025C] or GNP1 [YDR508C] or GAP1 [YKR039W] or DIP5 [YPL265W].
- ATP + L-aspartate + L-glutamine -> AMP + L-asparagine + L-glutamate + diphosphate. Asparagine synthetase [glutamine-hydrolyzing] 1, encoded by ASN2 [YGR124W] or ASN1 [YPR145W].
- H(+) + L-asparagine <-> L-asparagine. General amino acid permease AGP1, encoded by AGP1 [YCL025C] or GNP1 [YDR508C] or GAP1 [YKR039W] or DIP5 [YPL265W].
- L-asparagine -> L-aspartate + NH3. L-asparaginase 1, encoded by ASP1 [YDR321W] or ASP3-1 [YLR155C] or ASP3-2 [YLR157C] or ASP3-3 [YLR158C] or ASP3-4 [YLR160C].
- 1-(5-phospho-D-ribosyl)-5-amino-4-imidazolecarboxylate + ATP + L-aspartate <-> (2S)-2-[5-amino-1-(5-phospho-beta-D-ribosyl)imidazole-4-carboxamido]succinic acid + ADP + phosphate. Phosphoribosylaminoimidazole-succinocarboxamide synthase, encoded by ADE1 [YAR015W].
- L-aspartate <-> H(+) + L-aspartate. Mitochondrial aspartate-glutamate transporter AGC1, encoded by AGC1 [YPR021C].
- ATP + L-aspartate + tRNA(Asp) -> AMP + L-aspartyl-tRNA(Asp) + diphosphate. Aspartyl-tRNA synthetase, mitochondrial, encoded by MSD1 [YPL104W].
- H(+) + L-aspartate <-> L-aspartate. General amino acid permease AGP3, encoded by AGP3 [YFL055W] or GAP1 [YKR039W] or DIP5 [YPL265W].
- ATP + L-aspartate + tRNA(Asp) -> AMP + L-aspartyl-tRNA(Asp) + diphosphate. Aspartyl-tRNA synthetase, cytoplasmic, encoded by DPS1 [YLL018C].
- ATP + L-aspartate -> 4-phospho-L-aspartate + ADP. Aspartokinase, encoded by HOM3 [YER052C].
- 4-phospho-L-aspartate + NADPH -> L-aspartate 4-semialdehyde + NADP(+) + phosphate. Aspartate-semialdehyde dehydrogenase, encoded by HOM2 [YDR158W].
- L-aspartate 4-semialdehyde + NADH -> L-homoserine + NAD(+). Homoserine dehydrogenase, encoded by HOM6 [YJR139C].
- L-homoserine + acetyl-CoA <-> O-acetyl-L-homoserine + CoA. Homoserine O-acetyltransferase, encoded by MET2 [YNL277W].
- O-acetyl-L-homoserine + methanethiol -> L-methionine + acetate. O-acetylhomoserine sulfhydrylase, encoded by MET17 [YLR303W].
- H(+) + L-methionine <-> L-methionine. General amino acid permease AGP1, encoded by BAP2 [YBR068C] or AGP1 [YCL025C] or BAP3 [YDR046C] or GNP1 [YDR508C] or MUP1 [YGR055W] or MUP3 [YHL036W] or GAP1 [YKR039W].
- ATP + L-methionine + tRNA(Met) -> AMP + L-methionyl-tRNA(Met) + diphosphate. Methionyl-tRNA synthetase, cytoplasmic, encoded by MES1 [YGR264C].
- L-methionine + ATP + tRNA(Met) -> diphosphate + AMP + L-methionyl-tRNA(Met). Methionyl-tRNA synthetase, mitochondrial, encoded by MSM1 [YGR171C].
- ATP + L-methionine -> S-adenosyl-L-methionine + diphosphate + phosphate. S-adenosylmethionine synthetase 1, encoded by SAM2 [YDR502C] or SAM1 [YLR180W].
- 2-(3-amino-3-carboxypropyl)-L-histidine + S-adenosyl-L-methionine -> 2-[3-carboxy-3-(methylammonio)propyl]-L-histidine + S-adenosyl-L-homocysteine. Diphthine synthase, encoded by DPH5 [YLR172C].
- S-adenosyl-L-methionine + zymosterol -> S-adenosyl-L-homocysteine + fecosterol. Sterol 24-C-methyltransferase, encoded by ERG6 [YML008C].
- fecosterol (m982) <-> fecosterol (m666). ATP-dependent permease AUS1, encoded by PDR11 [YIL013C] or AUS1 [YOR011W].
- fecosterol -> episterol. C-8 sterol isomerase, encoded by ERG2 [YMR202W].
- episterol (m978) <-> episterol (m657). ATP-dependent permease AUS1, encoded by PDR11 [YIL013C] or AUS1 [YOR011W].
- NADPH + episterol + oxygen -> 5,7,24(28)-ergostatrienol + NADP(+). C-5 sterol desaturase, encoded by ERG3 [YLR056W].
- 5,7,24(28)-ergostatrienol + NADPH + oxygen -> NADP(+) + ergosta-5,7,22,24(28)-tetraen-3beta-ol. Cytochrome P450 61, encoded by ERG5 [YMR015C].
- ergosta-5,7,22,24(28)-tetraen-3beta-ol (m979) <-> ergosta-5,7,22,24(28)-tetraen-3beta-ol (m658). ATP-dependent permease AUS1, encoded by AUS1 [YOR011W].
- NADPH + ergosta-5,7,22,24(28)-tetraen-3beta-ol -> NADP(+) + ergosterol. Delta(24(24(1)))-sterol reductase, encoded by ERG4 [YGL012W].
- acyl CoAs + ergosterol -> CoA + ergosterol-ester. Sterol O-acyltransferase 1, encoded by ARE1 [YCR048W].
- ergosterol-ester -> acyl acids + ergosterol. Sterol esterase 1, encoded by TGL1 [YKL140W] or YEH1 [YLL012W].
- acyl CoAs + ergosterol -> CoA + ergosterol ester. Sterol O-acyltransferase 2, encoded by ARE2 [YNR019W].
- ergosterol ester -> acyl acids + ergosterol. Sterol esterase 2, encoded by YEH2 [YLR020C].
- ergosterol (m980) <-> ergosterol (m662). ATP-dependent permease AUS1, encoded by PDR11 [YIL013C] or AUS1 [YOR011W].
- S-adenosyl-L-methionine + uroporphyrinogen III -> S-adenosyl-L-homocysteine + sirohydrochlorin. Uroporphyrinogen-III C-methyltransferase, encoded by MET1 [YKR069W].
- Fe2+ + sirohydrochlorin -> Siroheme. sirohydrochlorin ferrochetalase, encoded by MET8 [YBR213W].
- S-adenosyl-L-methionine + homocysteine -> L-methionine + S-adenosyl-L-homocysteine. Homocysteine S-methyltransferase 1, encoded by MHT1 [YLL062C] or SAM4 [YPL273W].
- S-adenosyl-L-methionine + phosphatidyl-N-methylethanolamine -> S-adenosyl-L-homocysteine + phosphatidyl-N-dimethylethanolamine. Methylene-fatty-acyl-phospholipid synthase, encoded by OPI3 [YJR073C].
- S-adenosyl-L-methionine + phosphatidyl-N-dimethylethanolamine -> S-adenosyl-L-homocysteine + phosphatidylcholines. Methylene-fatty-acyl-phospholipid synthase, encoded by OPI3 [YJR073C].
- diglycerides + phosphatidylcholines -> glycerophosphatidylcholine + triglycerides. Phospholipid:diacylglycerol acyltransferase, encoded by LRO1 [YNR008W].
- glycerophosphatidylcholine -> choline + sn-glycerol 3-phosphate. Glycerophosphodiester phosphodiesterase GDE1, encoded by GDE1 [YPL110C].
- ATP + choline -> ADP + choline phosphate. Choline kinase, encoded by CKI1 [YLR133W].
- sn-glycerol 3-phosphate + FAD -> glycerone phosphate + FADH2. Glycerol-3-phosphate dehydrogenase, mitochondrial, encoded by GUT2 [YIL155C].
- NADH + glycerone phosphate -> NAD(+) + sn-glycerol 3-phosphate. Glycerol-3-phosphate dehydrogenase [NAD+] 1, encoded by GPD1 [YDL022W] or GPD2 [YOL059W].
- D-arabinose + NAD(+) -> D-arabinono-1,4-lactone + NADH. D-arabinose 1-dehydrogenase (NAD), encoded by ARA2 [YMR041C].
- (R,R)-2,3-Butanediol + NAD(+) -> (R)-Acetoin + NADH. (R,R)-butanediol dehydrogenase, encoded by BDH1 [YAL060W].
- NAD(+) + ergosta-5,7,24(28)-trienol <-> Ergosta-5,7,22,24,(28)-tetraen-3beta-ol + NADH + O2. C-22 sterol desaturase (NAD), encoded by MCR1 [YKL150W] and ERG5 [YMR015C] and CYB5 [YNL111C].
- FMN + NAD(+) -> NADH + Reduced FMN. FMN reductase, encoded by LOT6 [YLR011W].
- D-sorbitol + NAD(+) -> D-fructose + NADH. Sorbitol dehydrogenase 1, encoded by SOR2 [YDL246C] or SOR1 [YJR159W].
- ATP + D-fructose -> ADP + beta-D-fructofuranose 6-phosphate. Hexokinase-1, encoded by HXK1 [YFR053C] or HXK2 [YGL253W].
- NAD(+) -> 5-deoxy-D-ribofuranos-5-yl-ADP + nicotinamide. NAD+ nucleosidase, no gene assigned.
- nicotinamide <-> NH3 + nicotinate. Nicotinamidase, encoded by PNC1 [YGL037C].
- 5-phospho-alpha-D-ribose 1-diphosphate + nicotinate -> diphosphate + nicotinate D-ribonucleotide. Nicotinate phosphoribosyltransferase, encoded by NPT1 [YOR209C].
- ATP + nicotinate D-ribonucleotide -> Deamino-NAD+ + diphosphate. nicotinate-nucleotide adenylyltransferase, encoded by NMA2 [YGR010W].
- ATP + nicotinate D-ribonucleotide -> deamido-NAD(+) + diphosphate. Nicotinamide-nucleotide adenylyltransferase 1, encoded by NMA1 [YLR328W].
- ATP + NH3 + deamido-NAD(+) -> AMP + NAD(+) + diphosphate. Glutamine-dependent NAD(+) synthetase, encoded by QNS1 [YHR074W].
- NAD(+) + prephenate -> 3-(4-hydroxyphenyl)pyruvate + CO2 + NADH. Prephanate dehydrogenase, no gene assigned.
- NAD(+) (m510) -> NAD(+) (m1141). NAD+ transporter, mitochondrial, encoded by YEA6 [YEL006W] or YIA6 [YIL006W]. Closed in the default model.
- NAD(+) + isocitrate -> 2-oxoglutarate + CO2 + NADH. Isocitrate dehydrogenase [NAD] subunit 1, mitochondrial, encoded by IDH1 [YNL037C] and IDH2 [YOR136W].
- ATP + NAD(+) -> ADP + NADP(+). NADH kinase POS5, mitochondrial, encoded by YEF1 [YEL041W] or UTR1 [YJR049C] or POS5 [YPL188W].
- L-proline + NAD(+) -> (S)-1-pyrroline-5-carboxylate + NADH. Proline oxidase, mitochondrial, encoded by PUT1 [YLR142W].
- (S)-1-pyrroline-5-carboxylate + NAD(+) -> NADH + glutamate. Hypothetical enzyme, no gene assigned.
- L-glutamate 5-semialdehyde <-> (S)-1-pyrroline-5-carboxylate. Spontaneous conversion, no gene assigned.
- NAD(+) -> 5-deoxy-D-ribofuranos-5-yl-ADP + nicotinamide. NAD+ nucleosidase, mitochondrial, no gene assigned.
- nicotinamide <-> NH3 + nicotinate. Nicotinamidase, encoded by PNC1 [YGL037C].
- 5-phospho-alpha-D-ribose 1-diphosphate + nicotinate -> diphosphate + nicotinate D-ribonucleotide. Nicotinate phosphoribosyltransferase, encoded by NPT1 [YOR209C].
- ATP + nicotinate D-ribonucleotide -> deamido-NAD(+) + diphosphate. Nicotinamide-nucleotide adenylyltransferase 1, encoded by NMA1 [YLR328W].
- ATP + NH3 + deamido-NAD(+) -> AMP + NAD(+) + diphosphate. Glutamine-dependent NAD(+) synthetase, encoded by QNS1 [YHR074W].
- 4-aminobutanal + NAD(+) -> NADH + gamma-aminobutyrate. Aldehyde dehydrogenase, mitochondrial 1, no gene assigned.
- Nicotinate <-> nicotinate. Nicotinic acid transport, encoded by TNA1 [YGR260W].
- S-adenosyl-L-methionine + nicotinamide -> 1-Methylnicotinamide + S-adenosyl-L-homocysteine. Nicotinamide N-methyltransferase, encoded by NNT1 [YLR285W].
- sn-glycerol 3-phosphate -> glycerol + phosphate. (DL)-glycerol-3-phosphatase 2, encoded by GPP2 [YER062C] or GPP1 [YIL053W].
- glycerol (m987) <-> glycerol (m677). Glycerol uptake/efflux facilitator protein, encoded by FPS1 [YLL043W].
- ATP + glycerol -> ADP + sn-glycerol 3-phosphate. Glycerol kinase, encoded by GUT1 [YHL032C].
- sn-glycerol 3-phosphate (m803) -> sn-glycerol 3-phosphate (m1234). Transport of sn-glycerol 3-phosphate, mitochondrial, no gene assigned.
- CDP-diacylglycerol + sn-glycerol 3-phosphate <-> CMP + phosphatidylglycerophosphate. CDP-diacylglycerol--glycerol-3-phosphate 3-phosphatidyltransferase, encoded by PGS1 [YCL004W].
- phosphatidylglycerophosphate -> phosphate + phosphatidylglycerol. Phosphatidylglycerol phosphate phosphatase A, no gene assigned.
- CDP-diacylglycerol + phosphatidylglycerol -> CMP + cardiolipin. Cardiolipin synthetase, encoded by CRD1 [YDL142C].
- phosphatidylglycerol -> sn-glycerol 3-phosphate + diacylglycerol. Phosphatidyl Glycerol phospholipase C;, encoded by PGC1 [YPL206C].
- 3-O-beta-D-galactosyl-sn-glycerol <-> D-galactose + glycerol. Alpha-galactosidase, encoded by YBR184W.
- ATP + D-galactose -> ADP + D-galactose 1-phosphate. Galactokinase, encoded by GAL1 [YBR020W].
- D-galactose 1-phosphate + UTP <-> UDP-D-galactose + diphosphate. Galactose-1-phosphate uridylyltransferase, encoded by GAL7 [YBR018C].
- UDP-D-galactose <-> UDP-glucose. UDP-glucose 4-epimerase, encoded by GAL10 [YBR019C] or YHR210C.
- UDP-glucose -> 1,3-beta-D-glucan + UDP. 1,3-beta-D-glucan-UDP glucosyltransferase, encoded by GSC2 [YGR032W] or FKS1 [YLR342W] or GAS2 [YLR343W] or GAS3 [YMR215W] or FKS3 [YMR306W] or GAS1 [YMR307W] or GAS5 [YOL030W] or GAS4 [YOL132W].
- 1,3-beta-D-glucan -> alpha-D-glucose. Glucan 1,3-beta-glucosidase, encoded by EXG2 [YDR261C] or BGL2 [YGR282C] or EXG1 [YLR300W] or SPR1 [YOR190W].
- ATP + alpha-D-glucose -> ADP + alpha-D-glucose 6-phosphate. Glucokinase GLK1, encoded by GLK1 [YCL040W] or HXK1 [YFR053C] or HXK2 [YGL253W].
- alpha-D-glucose 6-phosphate -> 1D-myo-inositol 3-phosphate. Inositol-3-phosphate synthase, encoded by INO1 [YJL153C].
- 1D-myo-inositol 3-phosphate -> myo-inositol + phosphate. Inositol monophosphatase 1, encoded by INM2 [YDR287W] or INM1 [YHR046C].
- 6 ATP + myo-inositol -> 6 ADP + myo-inositol hexakisphosphate. Inositol-pentakisphosphate 2-kinase, encoded by IPK1 [YDR315C].
- ATP + myo-inositol hexakisphosphate -> 5-Diphosphoinositol pentakisphosphate + ADP. 5-diphosphoinositol-1,2,3,4,6-pentakisphosphate synthase, encoded by KCS1 [YDR017C].
- 5-Diphosphoinositol pentakisphosphate -> myo-inositol hexakisphosphate + phosphate. 5-diphosphoinositol-1,2,3,4,6-pentakisphosphate diphosphohydrolase, encoded by DDP1 [YOR163W] or VIP1 [YLR410W].
- CDP-diacylglycerol + myo-inositol -> 1-phosphatidyl-1D-myo-inositols + CMP. CDP-diacylglycerol--inositol 3-phosphatidyltransferase, encoded by PIS1 [YPR113W].
- 1-phosphatidyl-1D-myo-inositols + mannose-inositol-P-D-ceramide -> inositol-mannose-P-inositol-P-D-ceramide. Inositolphosphotransferase 1, encoded by IPT1 [YDR072C].
- 1-phosphatidyl-1D-myo-inositols + mannose-inositol-P-P-ceramide -> inositol-mannose-P-inositol-P-P-ceramide. Inositolphosphotransferase 1, encoded by IPT1 [YDR072C].
- 1-phosphatidyl-1D-myo-inositols + ATP -> 1-phosphatidyl-1D-myo-inositol 4-phosphates + ADP. Phosphatidylinositol 4-kinase PIK1, encoded by PIK1 [YNL267W].
- 1-phosphatidyl-1D-myo-inositol 4-phosphates -> 1-phosphatidyl-1D-myo-inositols + phosphate. Inositol-1,4,5-trisphosphate 5-phosphatase 3, encoded by SAC1 [YKL212W] or INP52 [YNL106C] or INP53 [YOR109W].
- 1-phosphatidyl-1D-myo-inositols + UDP-N-acetyl-D-glucosamine -> UMP + N-acetylglucosaminylphosphatidylinositol. UDP-GlcNAc-binding and catalytic, encoded by SPT14 [YPL175W] and GPI2 [YPL076W] and GPI15 [YNL038W] and GPI19 [YDR437W] and GPI1 [YGR216C] and ERI1 [YPL096C-A].
- N-acetylglucosaminylphosphatidylinositol -> acetate + glucosaminylphosphatidylinositol. N-acetylglucosaminylphosphatidylinositol deacetylase, encoded by GPI12 [YMR281W].
- acyl CoAs + glucosaminylphosphatidylinositol -> CoA + glucosaminyl(acyl)phosphatidylinositol. phosphatidylinositol glycan, encoded by GWT1 [YJL091C].
- 1-phosphatidyl-1D-myo-inositols + ATP -> 1-phosphatidyl-1D-myo-inositol 4-phosphates + ADP. Phosphatidylinositol 4-kinase STT4, encoded by LSB6 [YJL100W] or STT4 [YLR305C].
- 1-phosphatidyl-1D-myo-inositol 4-phosphates + ATP -> 1-phosphatidyl-1D-myo-inositol 4,5-bisphosphates + ADP. Probable phosphatidylinositol-4-phosphate 5-kinase MSS4, encoded by MSS4 [YDR208W].
- 1-phosphatidyl-1D-myo-inositol 4,5-bisphosphates -> 1-phosphatidyl-1D-myo-inositol 4-phosphates + phosphate. Inositol-1,4,5-trisphosphate 5-phosphatase 3, encoded by INP51 [YIL002C] or INP52 [YNL106C] or INP54 [YOL065C] or INP53 [YOR109W].
- 1-phosphatidyl-1D-myo-inositol 4,5-bisphosphates -> 1D-myo-Inositol 1,4,5-trisphosphate + diglycerides. 1-phosphatidylinositol-4,5-bisphosphate phosphodiesterase 1, encoded by PLC1 [YPL268W].
- 1D-myo-Inositol 1,4,5-trisphosphate + ATP -> 1D-myo-Inositol 1,4,5,6-tetrakisphosphate + ADP. inositol-1,4,5-triphosphate 6-kinase, nucleus, encoded by ARG82 [YDR173C]. Closed in the default model.
- 1D-myo-Inositol 1,4,5,6-tetrakisphosphate + ATP -> 1D-myo-Inositol 1,3,4,5,6-pentakisphosphate + ADP. inositol-1,4,5,6- tetrakisphosphate 3-kinase, nucleus, encoded by ARG82 [YDR173C]. Closed in the default model.
- 1D-myo-Inositol 1,4,5-trisphosphate + ATP[Nucleus] -> 1D-myo-Inositol 1,3,4,5-tetrakisphosphate + ADP. inositol-1,4,5-trisphosphate 3-kinase, nucleus, encoded by ARG82 [YDR173C]. Closed in the default model.
- 1D-myo-Inositol 1,3,4,5-tetrakisphosphate + ATP -> 1D-myo-Inositol 1,3,4,5,6-pentakisphosphate + ADP. inositol-1,3,4,5-triphosphate 6-kinase, nucleus, encoded by KCS1 [YDR017C] or ARG82 [YDR173C]. Closed in the default model.
- 1-phosphatidyl-1D-myo-inositols + ATP -> 1-phosphatidyl-1D-myo-inositol 3-phosphates + ADP. Phosphatidylinositol 3-kinase VPS34, encoded by VPS34 [YLR240W].
- 1-phosphatidyl-1D-myo-inositol 3-phosphates -> 1-phosphatidyl-1D-myo-inositols + phosphate. Inositol-1,4,5-trisphosphate 5-phosphatase 3, encoded by YMR1 [YJR110W] or SAC1 [YKL212W] or INP52 [YNL106C] or INP53 [YOR109W].
- 1-phosphatidyl-1D-myo-inositol 3-phosphates + ADP -> 1-phosphatidyl-1D-myo-inositols + ATP. Phosphatidylinositol kinase homolog TOR1, encoded by TOR1 [YJR066W] or TOR2 [YKL203C].
- 1-alpha-D-galactosyl-myo-inositol <-> D-galactose + myo-inositol. Alpha-galactosidase, encoded by YBR184W.
- epimelibiose <-> D-galactose + alpha-D-mannose. Alpha-galactosidase, encoded by YBR184W.
- melibiitol <-> D-galactose + D-sorbitol. Alpha-galactosidase, encoded by YBR184W.
- ATP + alpha-D-mannose -> ADP + D-mannose 6-phosphate. Glucokinase GLK1, encoded by GLK1 [YCL040W] or HXK1 [YFR053C] or HXK2 [YGL253W].
- D-mannose 6-phosphate <-> D-mannose 1-phosphate. Phosphomannomutase, encoded by SEC53 [YFL045C].
- D-mannose 1-phosphate + GTP -> GDP-mannose + diphosphate. Mannose-1-phosphate guanyltransferase, encoded by PSA1 [YDL055C].
- GDP-mannose + inositol-phosphoryl-D-ceramide -> mannose-inositol-P-D-ceramide. Mannosyl phosphorylinositol ceramide synthase regulatory protein CSG2, encoded by CSG2 [YBR036C] or CSH1 [YBR161W] or SUR1 [YPL057C].
- GDP-mannose + inositol-phosphoryl-P-ceramide -> mannose-inositol-P-P-ceramide. Mannosyl phosphorylinositol ceramide synthase regulatory protein CSG2, encoded by CSG2 [YBR036C] or CSH1 [YBR161W] or SUR1 [YPL057C].
- 2 GDP-mannose + beta-D-mannosyldiacetylchitobiosyldiphosphodolichol -> 2 GDP + alpha-D-mannosyl-beta-D-mannosyl-diacetylchitobiosyldiphosphodolichol. Alpha-1,2 mannosyltransferase KTR1, encoded by KTR4 [YBR199W] or KTR3 [YBR205W] or KRE2 [YDR483W] or YUR1 [YJL139C] or KTR2 [YKR061W] or KTR5 [YNL029C] or KTR1 [YOR099W] or KTR6 [YPL053C].
- alpha-D-glucose 6-phosphate <-> beta-D-glucose 6-phosphate. Glucose-6-phosphate isomerase, encoded by PGI1 [YBR196C].
- D-glucose 1-phosphate <-> alpha-D-glucose 6-phosphate. Phosphoglucomutase-1, encoded by PGM1 [YKL127W] or PGM2 [YMR105C] or PRM15 [YMR278W].
- UDP-glucose + alpha-D-glucose 6-phosphate <-> UDP + alpha,alpha'-trehalose 6-phosphate. Trehalose-6-phosphate synthase, encoded by TPS1 [YBR126C].
- alpha,alpha'-trehalose 6-phosphate <-> alpha,alpha-trehalose + phosphate. Trehalose-phosphatase, encoded by TPS2 [YDR074W].
- alpha,alpha-trehalose -> 2 alpha-D-glucose. Vacuolar acid trehalase, encoded by NTH2 [YBR001C] or NTH1 [YDR001C] or ATH1 [YPR026W].
- UDP-glucose + alpha-D-glucose 6-phosphate -> UDP + alpha,alpha'-trehalose 6-phosphate. Trehalose synthase complex regulatory subunit TPS3, encoded by TSL1 [YML100W] or TPS3 [YMR261C].
- D-galactose 1-phosphate + UDP-glucose <-> D-glucose 1-phosphate + UDP-D-galactose. Galactose-1-phosphate uridylyltransferase, encoded by GAL7 [YBR018C].
- D-glucose 1-phosphate + UTP <-> UDP-glucose + diphosphate. UTP--glucose-1-phosphate uridylyltransferase, encoded by YHL012W or UGP1 [YKL035W].
- UDP-glucose -> UDP + glycogen. Glycogen [starch] synthase isoform 1, encoded by (GSY1 [YFR015C] and GLG2 [YJL137C]) or (GSY1 [YFR015C] and GLG1 [YKR058W]) or (GLG2 [YJL137C] and GSY2 [YLR258W]) or (GLG1 [YKR058W] and GSY2 [YLR258W]).
- glycogen + phosphate -> D-glucose 1-phosphate. 1,4-alpha-glucan-branching enzyme, encoded by GLC3 [YEL011W] or GAS3 [YMR215W].
- glycogen -> D-Glucose. glucan 1,4-alpha-glucosidase, encoded by GDB1 [YPR184W].
- acyl CoAs + glycerone phosphate -> acylglycerone phosphates + CoA. Dihydroxyacetone phosphate acyltransferase 2, encoded by GPT2 [YKR067W].
- acyl CoAs + acylglycerone phosphates -> CoA + glycerone phosphate. Dihydroxyacetone phosphate acyltransferase 1, encoded by SCT1 [YBL011W].
- glycerone phosphate + iminoaspartate -> phosphate + quinolinate. Quinolate synthase, no gene assigned.
- 5-phospho-alpha-D-ribose 1-diphosphate + quinolinate -> CO2 + diphosphate + nicotinate D-ribonucleotide. Nicotinate-nucleotide pyrophosphorylase [carboxylating], encoded by BNA6 [YFR047C].
- quinolinate (m795) <-> quinolinate (m1232). Transport of pyridine-2,3-dicarboxylate, mitochondrial, no gene assigned.
- 5-phospho-alpha-D-ribose 1-diphosphate + quinolinate -> CO2 + diphosphate + nicotinate D-ribonucleotide. Nicotinate-nucleotide pyrophosphorylase [carboxylating], encoded by BNA6 [YFR047C].
- glycerophosphatidylcholine (m989) <-> glycerophosphatidylcholine (m681). Glycerophosphoinositol plasma membrane permease, encoded by GIT1 [YCR098C].
- acyl CoAs + glycerophosphatidylcholine -> CoA + phosphatidylcholines. Lyso-phosphatidylcholine acyltransferase acyltransferase, yeast-specific, encoded by TAZ1 [YPR140W].
- phosphatidylcholines -> acyl acids + glycerophosphatidylcholine. Lysophospholipase NTE1, encoded by NTE1 [YML059C].
- phosphatidylcholines -> choline + phosphatidate. Phospholipase D1, encoded by SPO14 [YKR031C].
- phosphatidate -> diglycerides + phosphate. Diacylglycerol pyrophosphate phosphatase 1, encoded by DPP1 [YDR284C].
- phosphatidate (m769) <-> phosphatidate (m1223). Transport of phosphatidate, mitochondrial, no gene assigned.
- CTP + phosphatidate <-> CDP-diacylglycerol + diphosphate. Phosphatidate cytidylyltransferase, encoded by CDS1 [YBR029C].
- CDP-diacylglycerol + L-serine <-> CMP + phosphatidylserine. CDP-diacylglycerol--serine O-phosphatidyltransferase, encoded by CHO1 [YER026C].
- phosphatidylserine -> CO2 + phosphatidylethanolamines. Phosphatidylserine decarboxylase proenzyme 1, mitochondrial, encoded by PSD1 [YNL169C].
- 2 phosphatidylcholines -> acyl acids + glycerophosphatidylcholine + lysophosphatidylcholine. Sporulation-specific protein 22, encoded by SPO22 [YIL073C].
- lysophosphatidylcholine -> acyl acids + glycerophosphatidylcholine. Lysophospholipase 3, encoded by PLB2 [YMR006C] or PLB1 [YMR008C] or PLB3 [YOL011W].
- 3-Carboxy-2-hydroxy-4-methylpentanoate + S-adenosyl-L-methionine -> 3-isopropylmalate-methyl-ester + S-adenosyl-L-homocysteine. 3-Isopropylmalate 3-methyltransferase, encoded by TMT1 [YER175C].
- S-adenosyl-L-methionine <-> CO2 + S-adenosylmethioninamine. S-adenosylmethionine decarboxylase proenzyme, encoded by SPE2 [YOL052C].
- S-adenosyl-L-methionine (m548) <-> S-adenosyl-L-methionine (m1155). Transport of S-adenosyl-L-methionine, mitochondrial, encoded by PET8 [YNL003C].
- 3-demethylubiquinone-9 + S-adenosyl-L-methionine -> S-adenosyl-L-homocysteine + ubiquinol. Hexaprenyldihydroxybenzoate methyltransferase, mitochondrial, encoded by COQ4 [YDR204W] and COQ8 [YGL119W] and COQ9 [YLR201C] and COQ6 [YGR255C] and COQ5 [YML110C] and COQ3 [YOL096C] and CAT5 [YOR125C].
- 2-nonaprenyl-6-methoxy-1,4-benzoquinone + S-adenosyl-L-methionine -> 2-nonaprenyl-3-methyl-6-methoxy-1,4-benzoquinone + S-adenosyl-L-homocysteine. Ubiquinone biosynthesis methyltransferase COQ5, mitochondrial, encoded by COQ4 [YDR204W] and COQ8 [YGL119W] and COQ9 [YLR201C] and COQ6 [YGR255C] and COQ5 [YML110C] and COQ3 [YOL096C] and CAT5 [YOR125C].
- 2-nonaprenyl-3-methyl-6-methoxy-1,4-benzoquinone + O2 -> 3-demethylubiquinone-9. Protein required for ubiquinone (Coenzyme Q) biosynthesis, encoded by COQ4 [YDR204W] and COQ8 [YGL119W] and COQ9 [YLR201C] and COQ6 [YGR255C] and COQ5 [YML110C] and COQ3 [YOL096C] and CAT5 [YOR125C].
- 2-nonaprenyl-3-methyl-6-methoxy-1,4-benzoquinone + oxygen -> 3-demethylubiquinone-9. Ubiquinone biosynthesis monooxygenase COQ6, encoded by COQ4 [YDR204W] and COQ8 [YGL119W] and COQ9 [YLR201C] and COQ6 [YGR255C] and COQ5 [YML110C] and COQ3 [YOL096C] and CAT5 [YOR125C].
- ATP + L-homoserine -> ADP + O-phospho-L-homoserine. Homoserine kinase, encoded by THR1 [YHR025W].
- O-phospho-L-homoserine -> L-threonine + phosphate. Threonine synthase, encoded by THR4 [YCR053W].
- L-aspartate 4-semialdehyde + NADPH -> L-homoserine + NADP(+). Homoserine dehydrogenase, encoded by HOM6 [YJR139C].
- L-aspartate -> CO2 + beta-alanine. Aspartate alpha-decarboxylase, no gene assigned.
- L-aspartate + FAD -> iminoaspartate + FADH2. Aspartate oxidase, no gene assigned.
- L-aspartate + carbamoyl phosphate -> N-carbamoyl-L-aspartate + phosphate. Aspartate carbamoyltransferase, encoded by URA2 [YJL130C].
- N-carbamoyl-L-aspartate <-> (S)-dihydroorotate. Dihydroorotase, encoded by URA4 [YLR420W].
- (S)-dihydroorotate + ubiquinone-9 <-> orotate + ubiquinol. Dihydroorotate dehydrogenase, encoded by URA1 [YKL216W].